blankName (saracardoso/Metabolic_Models): Vitamin E metabolism
Organism: Homo sapiens
45 reactions and 55 genes.

reaction | equation | compartment | EC | gene rule | PMID
MAR06426 | alpha-tocotrienol + H+ + NADPH + O2 → 13-hydroxy-alpha-tocotrienol + H2O + NADP+ | cytosol | 1.14.13.30 | CYP4F11 or CYP4F22 or CYP4F2 or CYP4F8 or CYP4F3 | 11997390, 10191290, 12368403, 11997390, 10191290, 12368403
MAR06428 | 13-hydroxy-alpha-tocotrienol + H+ + 2 NADPH + 2 O2 → 13-carboxy-alpha-tocotrienol + 3 H2O + 2 NADP+ | cytosol | 1.14.13.30 | CYP4F11 or CYP4F22 or CYP4F2 or CYP4F8 or CYP4F3 | 10191290, 11997390, 12368403, 11997390, 12368403, 10191290
MAR06427 | alpha-tocotrienol + H+ + NADPH + O2 → 13-hydroxy-alpha-tocotrienol + H2O + NADP+ | endoplasmic reticulum | 1.14.13.30 | CYP4F11 or CYP4F22 or CYP4F2 or CYP4F8 or CYP4F3 | 11997390, 10191290, 12368403, 11997390, 10191290, 12368403 Closed in the default model.
MAR06429 | 13-hydroxy-alpha-tocotrienol + H+ + 2 NADPH + 2 O2 → 13-carboxy-alpha-tocotrienol + 3 H2O + 2 NADP+ | endoplasmic reticulum | 1.14.13.30 | CYP4F11 or CYP4F22 or CYP4F2 or CYP4F8 or CYP4F3 | 10191290, 11997390, 12368403, 11997390, 12368403, 10191290 Closed in the default model.
MAR06432 | 13-carboxy-alpha-tocotrienol + ATP + CoA + 2 H2O + NAD+ → 11-carboxy-alpha-tocotrienol + AMP + 2 H+ + NADH + PPi + propanoyl-CoA | mitochondria | 1.1.1.35, 1.3.3.6, 2.3.1.154, 2.3.1.16, 3.1.2.2, 4.2.1.17, 5.1.99.4, 6.2.1.- | ACAA1 or HSD17B10 or HADHA or ACOX3 or ACOT7 or ACOT8 or ACOT2 or ECHS1 or SLC27A1 or HSD17B4 or BAAT or HADHB or HADH or SLC27A2 or SLC27A3 or AASDH or ACOX1 or ACSF2 or SLC27A4 or ACAA2 or ACSF3 or ACOT4 or ACOT1 or AMACR | -
MAR06433 | 11-carboxy-alpha-tocotrienol + ATP + CoA + 2 H2O + NAD+ + O2 → 9-carboxy-alpha-tocotrienol + acetyl-CoA + AMP + 2 H+ + H2O2 + NADH + PPi | mitochondria | 1.1.1.35, 1.3.1.34, 1.3.3.6, 2.3.1.16, 3.1.2.2, 3.1.2.27, 4.2.1.17, 5.1.99.4, 5.3.3.8, 6.2.1.- | ACAA1 or HSD17B10 or HADHA or ACOX3 or ACOT7 or ACOT8 or DECR1 or ACOT2 or ECHS1 or SLC27A1 or HSD17B4 or BAAT or HADHB or HADH or SLC27A2 or SLC27A3 or AASDH or ACOX1 or ACSF2 or SLC27A4 or ACAA2 or ECI1 or ACSF3 or ACOT4 or ACOT1 or ECI2 or AMACR or DECR2 | -
MAR06434 | 9-carboxy-alpha-tocotrienol + ATP + CoA + 2 H2O + NAD+ → 7-carboxy-alpha-tocotrienol + AMP + 2 H+ + NADH + PPi + propanoyl-CoA | mitochondria | - | - | -
MAR06435 | 7-carboxy-alpha-tocotrienol + ATP + CoA + 2 H2O + O2 → 5-carboxy-alpha-chromanol + acetyl-CoA + AMP + H+ + H2O2 + PPi | mitochondria | 1.1.1.35, 1.3.1.34, 1.3.3.6, 2.3.1.16, 3.1.2.2, 3.1.2.27, 4.2.1.17, 5.1.99.4, 5.3.3.8, 6.2.1.- | ACAA1 or HSD17B10 or HADHA or ACOX3 or ACOT7 or ACOT8 or DECR1 or ACOT2 or ECHS1 or SLC27A1 or HSD17B4 or BAAT or HADHB or HADH or SLC27A2 or SLC27A3 or AASDH or ACOX1 or ACSF2 or SLC27A4 or ACAA2 or ECI1 or ACSF3 or ACOT4 or ACOT1 or ECI2 or AMACR or DECR2 | -
MAR06436 | 5-carboxy-alpha-chromanol + ATP + CoA + 2 H2O + NAD+ + O2 → 3-carboxy-alpha-chromanol + AMP + 2 H+ + H2O2 + NADH + PPi + propanoyl-CoA | mitochondria | 1.1.1.35, 1.3.3.6, 2.3.1.154, 2.3.1.16, 3.1.2.2, 4.2.1.17, 5.1.99.4, 6.2.1.- | ACAA1 or HSD17B10 or HADHA or ACOX3 or ACOT7 or ACOT8 or ACOT2 or ECHS1 or SLC27A1 or HSD17B4 or BAAT or HADHB or HADH or SLC27A2 or SLC27A3 or AASDH or ACOX1 or ACSF2 or SLC27A4 or ACAA2 or ACSF3 or ACOT4 or ACOT1 or AMACR | -
MAR06441 | gamma-tocotrienol + H+ + NADPH + O2 → 13-hydroxy-gamma-tocotrienol + H2O + NADP+ | cytosol | 1.14.13.30 | CYP4F11 or CYP4F22 or CYP4F2 or CYP4F8 or CYP4F3 | 11997390, 10191290, 12368403, 11997390, 10191290, 12368403
MAR06443 | 13-hydroxy-gamma-tocotrienol + H+ + 2 NADPH + 2 O2 → 13-carboxy-gamma-tocotrienol + 3 H2O + 2 NADP+ | cytosol | 1.14.13.30 | CYP4F11 or CYP4F22 or CYP4F2 or CYP4F8 or CYP4F3 | 11997390, 10191290, 12368403, 11997390, 10191290, 12368403
MAR06442 | gamma-tocotrienol + H+ + NADPH + O2 → 13-hydroxy-gamma-tocotrienol + H2O + NADP+ | endoplasmic reticulum | 1.14.13.30 | CYP4F11 or CYP4F22 or CYP4F2 or CYP4F8 or CYP4F3 | 11997390, 10191290, 12368403, 11997390, 10191290, 12368403 Closed in the default model.
MAR06444 | 13-hydroxy-gamma-tocotrienol + H+ + 2 NADPH + 2 O2 → 13-carboxy-gamma-tocotrienol + 3 H2O + 2 NADP+ | endoplasmic reticulum | 1.14.13.30 | CYP4F11 or CYP4F22 or CYP4F2 or CYP4F8 or CYP4F3 | 11997390, 10191290, 12368403, 11997390, 10191290, 12368403 Closed in the default model.
MAR06447 | 13-carboxy-gamma-tocotrienol + ATP + CoA + 2 H2O + NAD+ → 11-carboxy-gamma-tocotrienol + AMP + 2 H+ + NADH + PPi + propanoyl-CoA | mitochondria | - | - | -
MAR06448 | 11-carboxy-gamma-tocotrienol + ATP + CoA + 2 H2O + NAD+ + O2 → 9-carboxy-gamma-tocotrienol + acetyl-CoA + AMP + 2 H+ + H2O2 + NADH + PPi | mitochondria | 1.1.1.35, 1.3.1.34, 1.3.3.6, 2.3.1.16, 3.1.2.2, 3.1.2.27, 4.2.1.17, 5.1.99.4, 5.3.3.8, 6.2.1.- | ACAA1 or HSD17B10 or HADHA or ACOX3 or ACOT7 or ACOT8 or DECR1 or ACOT2 or ECHS1 or SLC27A1 or HSD17B4 or BAAT or HADHB or HADH or SLC27A2 or SLC27A3 or AASDH or ACOX1 or ACSF2 or SLC27A4 or ACAA2 or ECI1 or ACSF3 or ACOT4 or ACOT1 or ECI2 or AMACR or DECR2 | -
MAR06450 | 9-carboxy-gamma-tocotrienol + ATP + CoA + 2 H2O + NAD+ → 7-carboxy-gamma-tocotrienol + AMP + 2 H+ + NADH + PPi + propanoyl-CoA | mitochondria | 1.1.1.35, 1.3.3.6, 2.3.1.154, 2.3.1.16, 3.1.2.2, 4.2.1.17, 5.1.99.4, 6.2.1.- | ACAA1 or HSD17B10 or HADHA or ACOX3 or ACOT7 or ACOT8 or ACOT2 or ECHS1 or SLC27A1 or HSD17B4 or BAAT or HADHB or HADH or SLC27A2 or SLC27A3 or AASDH or ACOX1 or ACSF2 or SLC27A4 or ACAA2 or ACSF3 or ACOT4 or ACOT1 or AMACR | -
MAR06451 | 7-carboxy-gamma-tocotrienol + ATP + CoA + 2 H2O + O2 → 5-carboxy-gamma-chromanol + acetyl-CoA + AMP + H+ + H2O2 + PPi | mitochondria | 1.1.1.35, 1.3.1.34, 1.3.3.6, 2.3.1.16, 3.1.2.2, 3.1.2.27, 4.2.1.17, 5.1.99.4, 5.3.3.8, 6.2.1.- | ACAA1 or HSD17B10 or HADHA or ACOX3 or ACOT7 or ACOT8 or DECR1 or ACOT2 or ECHS1 or SLC27A1 or HSD17B4 or BAAT or HADHB or HADH or SLC27A2 or SLC27A3 or AASDH or ACOX1 or ACSF2 or SLC27A4 or ACAA2 or ECI1 or ACSF3 or ACOT4 or ACOT1 or ECI2 or AMACR or DECR2 | -
MAR06453 | 5-carboxy-gamma-chromanol + ATP + CoA + 2 H2O + NAD+ + O2 → AMP + gamma-carboxyethyl-hydroxychroman + 2 H+ + H2O2 + NADH + PPi + propanoyl-CoA | mitochondria | 1.1.1.35, 1.3.3.6, 2.3.1.154, 2.3.1.16, 3.1.2.2, 4.2.1.17, 5.1.99.4, 6.2.1.- | ACAA1 or HSD17B10 or HADHA or ACOX3 or ACOT7 or ACOT8 or ACOT2 or ECHS1 or SLC27A1 or HSD17B4 or BAAT or HADHB or HADH or SLC27A2 or SLC27A3 or AASDH or ACOX1 or ACSF2 or SLC27A4 or ACAA2 or ACSF3 or ACOT4 or ACOT1 or AMACR | -
MAR06459 | 5-nitro-gamma-tocopherol ⇌ gamma-tocopheroxyl-radical + nitrite | cytosol | - | - | 11890747, 9789014
MAR06456 | gamma-tocopheroxyl-radical + H+ ⇌ gamma-tocopherol | cytosol | - | - | 9789014
MAR06460 | 5-nitro-gamma-tocopherol + H2O ⇌ gamma-tocopherol + H+ + peroxynitrite | cytosol | - | - | 11890747
MAR06464 | gamma-tocopherol + H+ + NADPH + O2 → 13-hydroxy-gamma-tocopherol + H2O + NADP+ | cytosol | 1.14.13.30 | CYP4F11 or CYP4F22 or CYP4F2 or CYP4F8 or CYP4F3 | 11997390
MAR06466 | 13-hydroxy-gamma-tocopherol + H+ + 2 NADPH + 2 O2 → 13-carboxy-gamma-tocopherol + 3 H2O + 2 NADP+ | cytosol | 1.14.13.30 | CYP4F11 or CYP4F22 or CYP4F2 or CYP4F8 or CYP4F3 | 11997390
RE3636C | gamma-tocopheroxyl-radical + H2O → 8alpha-hydroxy-gamma-tocopherone + H+ | cytosol | 1.3.3.6 | - | 10385606, 11722951, 9789014 Closed in the default model.
MAR06457 | 8alpha-hydroxy-gamma-tocopherone → gamma-tocopheroxyl-radical + hydroxide | cytosol | - | - | 10385606, 9789014, 11722951 Closed in the default model.
MAR06465 | gamma-tocopherol + H+ + NADPH + O2 → 13-hydroxy-gamma-tocopherol + H2O + NADP+ | endoplasmic reticulum | 1.14.13.30 | CYP4F11 or CYP4F22 or CYP4F2 or CYP4F8 or CYP4F3 | 11997390 Closed in the default model.
MAR06467 | 13-hydroxy-gamma-tocopherol + H+ + 2 NADPH + 2 O2 → 13-carboxy-gamma-tocopherol + 3 H2O + 2 NADP+ | endoplasmic reticulum | 1.14.13.30 | CYP4F11 or CYP4F22 or CYP4F2 or CYP4F8 or CYP4F3 | 11997390 Closed in the default model.
MAR06470 | 13-carboxy-gamma-tocopherol + ATP + CoA + 2 H2O + NAD+ + O2 → 11-carboxy-gamma-chromanol + AMP + 2 H+ + H2O2 + NADH + PPi + propanoyl-CoA | mitochondria | - | - | -
MAR06471 | 11-carboxy-gamma-chromanol + ATP + CoA + 2 H2O + NAD+ + O2 → 9-carboxy-gamma-chromanol + acetyl-CoA + AMP + 2 H+ + H2O2 + NADH + PPi | mitochondria | 1.1.1.35, 1.3.3.6, 2.3.1.154, 2.3.1.16, 3.1.2.2, 4.2.1.17, 5.1.99.4, 6.2.1.- | ACAA1 or HSD17B10 or HADHA or ACOX3 or ACOT7 or ACOT8 or ACOT2 or ECHS1 or SLC27A1 or HSD17B4 or BAAT or HADHB or HADH or SLC27A2 or SLC27A3 or AASDH or ACOX1 or ACSF2 or SLC27A4 or ACAA2 or ACSF3 or ACOT4 or ACOT1 or AMACR | -
MAR06472 | 9-carboxy-gamma-chromanol + ATP + CoA + 2 H2O + NAD+ + O2 → 7-carboxy-gamma-chromanol + AMP + 2 H+ + H2O2 + NADH + PPi + propanoyl-CoA | mitochondria | 1.1.1.35, 1.3.3.6, 2.3.1.154, 2.3.1.16, 3.1.2.2, 4.2.1.17, 5.1.99.4, 6.2.1.- | ACAA1 or HSD17B10 or HADHA or ACOX3 or ACOT7 or ACOT8 or ACOT2 or ECHS1 or SLC27A1 or HSD17B4 or BAAT or HADHB or HADH or SLC27A2 or SLC27A3 or AASDH or ACOX1 or ACSF2 or SLC27A4 or ACAA2 or ACSF3 or ACOT4 or ACOT1 or AMACR | -
MAR06473 | 7-carboxy-gamma-chromanol + ATP + CoA + 2 H2O + NAD+ + O2 → 5-carboxy-gamma-chromanol + acetyl-CoA + AMP + 2 H+ + H2O2 + NADH + PPi | mitochondria | 1.1.1.35, 1.3.3.6, 2.3.1.154, 2.3.1.16, 3.1.2.2, 4.2.1.17, 5.1.99.4, 6.2.1.- | ACAA1 or HSD17B10 or HADHA or ACOX3 or ACOT7 or ACOT8 or ACOT2 or ECHS1 or SLC27A1 or HSD17B4 or BAAT or HADHB or HADH or SLC27A2 or SLC27A3 or AASDH or ACOX1 or ACSF2 or SLC27A4 or ACAA2 or ACSF3 or ACOT4 or ACOT1 or AMACR | -
MAR06476 | alpha-tocopherol + H+ + NADPH + O2 → 13-hydroxy-alpha-tocopherol + H2O + NADP+ | cytosol | 1.14.13.30 | CYP4F11 or CYP4F22 or CYP4F2 or CYP4F8 or CYP4F3 | 11997390
MAR06478 | 13-hydroxy-alpha-tocopherol + H+ + 2 NADPH + 2 O2 → 13-carboxy-alpha-tocopherol + 3 H2O + 2 NADP+ | cytosol | 1.14.13.30 | CYP4F11 or CYP4F22 or CYP4F2 or CYP4F8 or CYP4F3 | 11997390
MAR06500 | alpha-tocopheryl hydroquinone [cytosol] + ubiquinone [mitochondria] → alpha-tocopheryl quinone [cytosol] + ubiquinol [mitochondria] | several | - | - | 9223282, 9223282 Closed in the default model.
MAR06477 | alpha-tocopherol + H+ + NADPH + O2 → 13-hydroxy-alpha-tocopherol + H2O + NADP+ | endoplasmic reticulum | 1.14.13.30 | CYP4F11 or CYP4F22 or CYP4F2 or CYP4F8 or CYP4F3 | 11997390 Closed in the default model.
MAR06479 | 13-hydroxy-alpha-tocopherol + H+ + 2 NADPH + 2 O2 → 13-carboxy-alpha-tocopherol + 3 H2O + 2 NADP+ | endoplasmic reticulum | 1.14.13.30 | CYP4F11 or CYP4F22 or CYP4F2 or CYP4F8 or CYP4F3 | 11997390 Closed in the default model.
MAR06482 | 13-carboxy-alpha-tocopherol + ATP + CoA + 2 H2O + NAD+ + O2 → 11-carboxy-alpha-chromanol + AMP + 2 H+ + H2O2 + NADH + PPi + propanoyl-CoA | mitochondria | - | - | -
MAR06484 | 11-carboxy-alpha-chromanol + ATP + CoA + 2 H2O + NAD+ + O2 → 9-carboxy-alpha-chromanol + acetyl-CoA + AMP + 2 H+ + H2O2 + NADH + PPi | mitochondria | 1.1.1.35, 1.3.3.6, 2.3.1.154, 2.3.1.16, 3.1.2.2, 4.2.1.17, 5.1.99.4, 6.2.1.- | ACAA1 or HSD17B10 or HADHA or ACOX3 or ACOT7 or ACOT8 or ACOT2 or ECHS1 or SLC27A1 or HSD17B4 or BAAT or HADHB or HADH or SLC27A2 or SLC27A3 or AASDH or ACOX1 or ACSF2 or SLC27A4 or ACAA2 or ACSF3 or ACOT4 or ACOT1 or AMACR | -
MAR06486 | 9-carboxy-alpha-chromanol + ATP + CoA + 2 H2O + NAD+ + O2 → 7-carboxy-alpha-chromanol + AMP + 2 H+ + H2O2 + NADH + PPi + propanoyl-CoA | mitochondria | 1.1.1.35, 1.3.3.6, 2.3.1.154, 2.3.1.16, 3.1.2.2, 4.2.1.17, 5.1.99.4, 6.2.1.- | ACAA1 or HSD17B10 or HADHA or ACOX3 or ACOT7 or ACOT8 or ACOT2 or ECHS1 or SLC27A1 or HSD17B4 or BAAT or HADHB or HADH or SLC27A2 or SLC27A3 or AASDH or ACOX1 or ACSF2 or SLC27A4 or ACAA2 or ACSF3 or ACOT4 or ACOT1 or AMACR | -
MAR06488 | 7-carboxy-alpha-chromanol + ATP + CoA + 2 H2O + NAD+ + O2 → 5-carboxy-alpha-chromanol + acetyl-CoA + AMP + 2 H+ + H2O2 + NADH + PPi | mitochondria | - | - | -
RE2327C | alpha-tocopheryl hydroquinone + ubiquinone → alpha-tocopheryl quinone + ubiquinol | cytosol | 1.14.99.10 | - | 9223282 Closed in the default model.
MAR06490 | gamma-carboxyethyl-hydroxychroman + UDP-glucuronate → gamma-CEHC-glucuronide + UDP | cytosol | 2.4.1.17 | UGT2B10 or UGT2A3 or UGT2B28 or UGT3A1 or UGT2B4 or UGT1A6 or UGT3A2 or UGT2B7 or UGT2A1 or UGT2B15 or UGT2B17 or UGT2B11 or UGT1A5 or UGT1A9 or UGT1A1 or UGT1A8 or UGT1A10 or UGT1A3 or UGT1A7 or UGT1A4 | 10191290 Closed in the default model.
MAR06492 | gamma-CEHC-glucuronide + H2O ⇌ gamma-carboxyethyl-hydroxychroman + glucuronate + H+ | cytosol | 3.2.1.31 | KL or GUSB | 10191290, 10191290
MAR06495 | 3-carboxy-alpha-chromanol + UDP-glucuronate → alpha-CEHC-glucuronide + UDP | cytosol | 2.4.1.17 | UGT2B10 or UGT2A3 or UGT2B28 or UGT3A1 or UGT2B4 or UGT1A6 or UGT3A2 or UGT2B7 or UGT2A1 or UGT2B15 or UGT2B17 or UGT2B11 or UGT1A5 or UGT1A9 or UGT1A1 or UGT1A8 or UGT1A10 or UGT1A3 or UGT1A7 or UGT1A4 | 10191290
MAR06496 | alpha-CEHC-glucuronide + H2O → 3-carboxy-alpha-chromanol + glucuronate + H+ | cytosol | 3.2.1.31 | KL or GUSB | 10191290, 11818531, 11087858, 10690708